Triacylglycerol Degradation TG(18:2(9Z,12Z)/18:3(9Z,12Z,15Z)/22:0) (SMP0013126, PW013990)

Organism: Arabidopsis thaliana
Category: Metabolic

Summary:
In higher plants, the primary seed storage reserve is triacylglycerol rather than carbohydrates. Thus, triacylglycerol degradation is an important pathway from which plants obtain energy for growth. First, triacylglycerol lipase, an enzyme localized to the oil body (storage vacuole) membrane, catalyzes the conversion of a triglyceride into a 1,2-diglyceride. Second, the predicted enzyme diglyceride lipase (coloured orange in the image) is theorized to catalyze the conversion of a 1,2-diglyceride iinto a 2-acylglycerol. Third, a 2-acylglycerol is spontaneously converted into a 1-monoglyceride. Fourth, acylhydrolase catalyzes the conversion of a 1-monoglyceride into glycerol. Fifth, glycerol kinase catalyzes the conversion of glycerol into glycerol 3-phosphate. Sixth, glycerol-3-phosphate dehydrogenase (coloured dark green in the image), localized to the mitochondrial inner membrane, catalyzes the conversion of glycerol 3-phosphate into glycerone phosphate.

Proteins:
glycerol kinase (NHO1, Q9M8L4); acylhydrolase (DSEL, O49523); glycerol 3-phosphate transporter (?, Z0Z000); glycerol-3-phosphate dehydrogenase (SDP6, Q9SS48); diglyceride lipase (?, Z0Z000); triacylglycerol lipase (SDP1, Q9LZA6)

Metabolites:
Adenosine diphosphate; Adenosine triphosphate; Alpha-Linolenic acid; Behenic acid; DG(18:2(9Z,12Z)/18:3(9Z,12Z,15Z)/0:0); Glycerol; Glycerol 3-phosphate; Glycerone phosphate; Hydrogen Ion; Linoleic acid; MG(0:0/18:3(9Z,12Z,15Z)/0:0); MG(18:3(9Z,12Z,15Z)/0:0/0:0); TG(18:2(9Z,12Z)/18:3(9Z,12Z,15Z)/22:0); Water; an electron-transfer quinone; electron-transfer quinol

Reactions:
1. Water + TG(18:2(9Z,12Z)/18:3(9Z,12Z,15Z)/22:0) => DG(18:2(9Z,12Z)/18:3(9Z,12Z,15Z)/0:0) + Hydrogen Ion + Behenic acid; catalyst: triacylglycerol lipase (SDP1); EC 3.1.1.3
2. Water + DG(18:2(9Z,12Z)/18:3(9Z,12Z,15Z)/0:0) => Linoleic acid + MG(0:0/18:3(9Z,12Z,15Z)/0:0) + Hydrogen Ion; catalyst: diglyceride lipase (?); EC 3.1.1.34/3.1.1.79
3. MG(0:0/18:3(9Z,12Z,15Z)/0:0) => MG(18:3(9Z,12Z,15Z)/0:0/0:0); spontaneous
4. Water + MG(18:3(9Z,12Z,15Z)/0:0/0:0) => Glycerol + Alpha-Linolenic acid + Hydrogen Ion; catalyst: acylhydrolase (DSEL); EC 3.1.1.23
5. Glycerol + Adenosine triphosphate <=> Adenosine diphosphate + Hydrogen Ion + Glycerol 3-phosphate; catalyst: glycerol kinase (NHO1); EC 2.7.1.30
6. Transport: Glycerol 3-phosphate [Cytosol] => Glycerol 3-phosphate [Mitochondrial Inner Membrane]; transporter: glycerol 3-phosphate transporter (?)
7. Glycerol 3-phosphate + an electron-transfer quinone => Glycerone phosphate + electron-transfer quinol; catalyst: glycerol-3-phosphate dehydrogenase (SDP6); EC 1.1.5.3

Linked pathways:
diacylglycerol and triacylglycerol biosynthesis via TG(18:2(9Z,12Z)/18:3(9Z,12Z,15Z)/22:0)

References:
PMID 22303259, PMID 21477884, PMID 14756771, PMID 12586344